# Aminoacyl-tRNA biosynthesis - Sphingobium sp. YG1
KEGG pathway spyg00970
Organism: Sphingobium sp. YG1 (Prokaryotes > Bacteria > Alphaproteobacteria > Sphingobium)
Projected from a reference pathway through KEGG orthologs, so not all of it need apply to this organism.
Class: Genetic Information Processing > Translation

Reactions:
- L-Tyrosine => L-Tyrosyl-tRNA(Tyr). ATP + L-Tyrosine + tRNA(Tyr) <=> AMP + Diphosphate + L-Tyrosyl-tRNA(Tyr) (R02918, EC 6.1.1.1). Catalysed by tyrosyl-tRNA synthetase: YGS_C1P0559.
- L-Alanine => L-Alanyl-tRNA. ATP + L-Alanine + tRNA(Ala) <=> AMP + Diphosphate + L-Alanyl-tRNA (R03038, EC 6.1.1.7). Catalysed by alanyl-tRNA synthetase: YGS_C1P0667.
- L-Arginine => L-Arginyl-tRNA(Arg). ATP + L-Arginine + tRNA(Arg) <=> AMP + Diphosphate + L-Arginyl-tRNA(Arg) (R03646, EC 6.1.1.19). Catalysed by arginyl-tRNA synthetase: YGS_C1P1740.
- L-Asparaginyl-tRNA(Asn) => L-Aspartyl-tRNA(Asn). L-Asparaginyl-tRNA(Asn) + L-Glutamate + Orthophosphate + ADP <=> L-Aspartyl-tRNA(Asn) + L-Glutamine + ATP + H2O (R04212, EC 6.3.5.6). Catalysed by aspartyl-tRNA(Asn)/glutamyl-tRNA(Gln) amidotransferase subunit A: YGS_C1P0613; aspartyl-tRNA(Asn)/glutamyl-tRNA(Gln) amidotransferase subunit B: YGS_C1P0614; aspartyl-tRNA(Asn)/glutamyl-tRNA(Gln) amidotransferase subunit C: YGS_C1P0612.
- L-Cysteine => L-Cysteinyl-tRNA(Cys). ATP + L-Cysteine + tRNA(Cys) <=> AMP + Diphosphate + L-Cysteinyl-tRNA(Cys) (R03650, EC 6.1.1.16). Catalysed by cysteinyl-tRNA synthetase: YGS_C1P2028.
- Glutaminyl-tRNA => L-Glutamyl-tRNA(Gln). Glutaminyl-tRNA + L-Glutamate + Orthophosphate + ADP <=> L-Glutamyl-tRNA(Gln) + L-Glutamine + ATP + H2O (R03905, EC 6.3.5.7). Catalysed by aspartyl-tRNA(Asn)/glutamyl-tRNA(Gln) amidotransferase subunit A: YGS_C1P0613; aspartyl-tRNA(Asn)/glutamyl-tRNA(Gln) amidotransferase subunit B: YGS_C1P0614; aspartyl-tRNA(Asn)/glutamyl-tRNA(Gln) amidotransferase subunit C: YGS_C1P0612.
- Glycine => Glycyl-tRNA(Gly). ATP + Glycine + tRNA(Gly) <=> AMP + Diphosphate + Glycyl-tRNA(Gly) (R03654, EC 6.1.1.14). Catalysed by glycyl-tRNA synthetase alpha chain: YGS_C1P1019; glycyl-tRNA synthetase beta chain: YGS_C1P1020.
- L-Histidine => L-Histidyl-tRNA(His). ATP + L-Histidine + tRNA(His) <=> AMP + Diphosphate + L-Histidyl-tRNA(His) (R03655, EC 6.1.1.21). Catalysed by histidyl-tRNA synthetase: YGS_C1P2639.
- L-Isoleucine => L-Isoleucyl-tRNA(Ile). ATP + L-Isoleucine + tRNA(Ile) <=> AMP + Diphosphate + L-Isoleucyl-tRNA(Ile) (R03656, EC 6.1.1.5). Catalysed by isoleucyl-tRNA synthetase: YGS_C1P1458.
- L-Leucine => L-Leucyl-tRNA. ATP + L-Leucine + tRNA(Leu) <=> AMP + Diphosphate + L-Leucyl-tRNA (R03657, EC 6.1.1.4). Catalysed by leucyl-tRNA synthetase: YGS_C1P2622.
- L-Lysine => L-Lysyl-tRNA. ATP + L-Lysine + tRNA(Lys) <=> AMP + Diphosphate + L-Lysyl-tRNA (R03658, EC 6.1.1.6). Catalysed by lysyl-tRNA synthetase, class I: YGS_C1P2873.
- L-Methionine => L-Methionyl-tRNA. ATP + L-Methionine + tRNA(Met) <=> AMP + Diphosphate + L-Methionyl-tRNA (R03659, EC 6.1.1.10). Catalysed by methionyl-tRNA synthetase: YGS_C1P1139.
- L-Methionyl-tRNA + 10-Formyltetrahydrofolate <=> Tetrahydrofolate + N-Formylmethionyl-tRNA (R03940, EC 2.1.2.9). Catalysed by methionyl-tRNA formyltransferase: YGS_C1P0211.
- L-Phenylalanine => L-Phenylalanyl-tRNA(Phe). ATP + L-Phenylalanine + tRNA(Phe) <=> AMP + Diphosphate + L-Phenylalanyl-tRNA(Phe) (R03660, EC 6.1.1.20). Catalysed by phenylalanyl-tRNA synthetase alpha chain: YGS_C1P2496; phenylalanyl-tRNA synthetase beta chain: YGS_C1P2497.
- L-Proline => L-Prolyl-tRNA(Pro). ATP + L-Proline + tRNA(Pro) <=> AMP + Diphosphate + L-Prolyl-tRNA(Pro) (R03661, EC 6.1.1.15). Catalysed by prolyl-tRNA synthetase: YGS_C1P1105.
- L-Serine => L-Seryl-tRNA(Ser). ATP + L-Serine + tRNA(Ser) <=> AMP + Diphosphate + L-Seryl-tRNA(Ser) (R03662, EC 6.1.1.11). Catalysed by seryl-tRNA synthetase: YGS_C2P1291.
- L-Threonine => L-Threonyl-tRNA(Thr). ATP + L-Threonine + tRNA(Thr) <=> AMP + Diphosphate + L-Threonyl-tRNA(Thr) (R03663, EC 6.1.1.3). Catalysed by threonyl-tRNA synthetase: YGS_C1P3229.
- L-Tryptophan => L-Tryptophanyl-tRNA(Trp). ATP + L-Tryptophan + tRNA(Trp) <=> AMP + Diphosphate + L-Tryptophanyl-tRNA(Trp) (R03664, EC 6.1.1.2). Catalysed by tryptophanyl-tRNA synthetase: YGS_C1P0005.
- L-Valine => L-Valyl-tRNA(Val). ATP + L-Valine + tRNA(Val) <=> AMP + Diphosphate + L-Valyl-tRNA(Val) (R03665, EC 6.1.1.9). Catalysed by valyl-tRNA synthetase: YGS_C1P0110.
- L-Aspartate => L-Aspartyl-tRNA(Asp). tRNA(Asp) + L-Aspartate + ATP <=> L-Aspartyl-tRNA(Asp) + Diphosphate + AMP (R05577, EC 6.1.1.12). Catalysed by aspartyl-tRNA synthetase: YGS_C1P2826.
- L-Glutamate => L-Glutamyl-tRNA(Glu). tRNA(Glu) + L-Glutamate + ATP <=> L-Glutamyl-tRNA(Glu) + Diphosphate + AMP (R05578, EC 6.1.1.17). Catalysed by glutamyl-tRNA synthetase: YGS_C1P1205, YGS_C1P2486.
- L-Serine => L-Seryl-tRNA(Sec). ATP + L-Serine + tRNA(Sec) <=> AMP + Diphosphate + L-Seryl-tRNA(Sec) (R08218, EC 6.1.1.11). Catalysed by seryl-tRNA synthetase: YGS_C2P1291.

Other genes on the map:
- YGS_C1t01: tRNA Cys [K14222]
- YGS_C1t09: tRNA His [K14226]
- YGS_C1t05: tRNA-Met [K14230]
- YGS_C1t47: tRNA Phe [K14231]
- YGS_C1t30: tRNA Trp [K14235]
- YGS_C1t35: tRNA Tyr [K14236]
